Pantothenate and coa biosynthesis in Saccharomyces cerevisiae S288C
Subsystem of tarmodcandida (hongzhonglu/AlphaGEM), a genome-scale metabolic model of Saccharomyces cerevisiae S288C. It holds 9 reactions and 7 genes.

reaction | equation | compartment | EC | gene rule | PMID
2-dehydropantoate 2-reductase | 2-dehydropantoate + H+ + NADPH → (R)-pantoate + NADP(+) | cytosol | 1.1.1.169 | A0A1D8PP61 | -
pantothenate synthase | (R)-pantoate + ATP + beta-alanine → (R)-pantothenate + AMP + diphosphate + H+ | cytosol | 6.3.2.1 | A0A1D8PS97 | -
pantothenate kinase | (R)-pantothenate + ATP → (R)-4'-phosphopantothenic acid + ADP + H+ | cytosol | 2.7.1.33 | A0A1D8PQ17 | -
phosphopantothenate-cysteine ligase | (R)-4'-phosphopantothenic acid + CTP + L-cysteine → CMP + diphosphate + H+ + N-[(R)-4-phosphonopantothenoyl]-L-cysteine | cytosol | 6.3.2.5 | A0A1D8PKB0 | -
3-methyl-2-oxobutanoate hydroxymethyltransferase | 3-methyl-2-oxobutanoate + 5,10-methylenetetrahydrofolate + H2O → 2-dehydropantoate + THF | mitochondrion | 2.1.2.11 | Q5ABB3 | -
pantetheine-phosphate adenylyltransferase | ATP + H+ + pantetheine 4'-phosphate → 3'-dephospho-CoA + diphosphate | cytosol | 2.7.7.3 | A0A1D8PII4 | 19266201
dephospho-CoA kinase | 3'-dephospho-CoA + ATP → ADP + coenzyme A + H+ | cytosol | - | Q5AK15 | -
panthetheine-phosphate adenylyltransferase | ATP + H+ + pantetheine 4'-phosphate → 3'-dephospho-CoA + diphosphate | mitochondrion | - | - | -
dephospho-CoA kinase | 3'-dephospho-CoA + ATP → ADP + coenzyme A + H+ | mitochondrion | 2.7.1.24 | Q5AK15 | -

Genes: A0A1D8PP61, Q5ABB3, Q5AK15, A0A1D8PII4, A0A1D8PQ17, A0A1D8PS97, A0A1D8PKB0